L_lactis_NZ9000 (DriesClose/Validation-PaRMMoSaHN): pyrimidine deoxyribonucleotides de novo biosynthesis I
Organism: an organism or community that the file does not name
50 reactions and 24 genes.

- H2O + ATP -> Phosphate + H+ + ADP in the cytosol. ATP phosphohydrolase (protein-secreting) (EC 7.1.2.2, 3.6.3.14), encoded by (KDHFCO_10065 and KDHFCO_10075) or KDHFCO_01420 or KDHFCO_01425 or KDHFCO_01725 or KDHFCO_01730 or KDHFCO_06260 or KDHFCO_06265 or KDHFCO_06510 or KDHFCO_08035 or KDHFCO_08250 or KDHFCO_08415 or KDHFCO_09605 or KDHFCO_09810 or KDHFCO_09815 or KDHFCO_10050 or KDHFCO_10265.
- H2O + NAD -> 2 H+ + AMP + Nicotinamide ribonucleotide in the cytosol. NAD+ phosphohydrolase (EC 3.6.1.23, 3.6.1.9, 3.6.1.19), encoded by KDHFCO_01010.
- ATP + 2'-Deoxy-5-hydroxymethylcytidine-5'-diphosphate <-> ADP + 2'-Deoxy-5-hydroxymethylcytidine-5'-triphosphate in the cytosol. ATP:2'-deoxy-5-hydroxymethylcytidine-5'-diphosphate phosphotransferase (EC 2.7.4.6), encoded by KDHFCO_12245.
- ATP + UDP <-> ADP + UTP in the cytosol. ATP:UDP phosphotransferase (EC 2.7.4.6), encoded by KDHFCO_12245.
- H2O + UTP -> Phosphate + H+ + UDP in the cytosol. UTP phosphohydrolase (EC 3.6.1.15), encoded by KDHFCO_08035.
- H2O + UTP -> PPi + 2 H+ + UMP in the cytosol. Uridine triphosphate pyrophosphohydrolase (EC 3.6.1.23, 3.6.1.9, 3.6.1.19), encoded by KDHFCO_01010.
- H2O + FAD -> 2 H+ + AMP + FMN in the cytosol. FAD nucleotidohydrolase (EC 3.6.1.23, 3.6.1.9, 3.6.1.19), encoded by KDHFCO_01010.
- 5-10-Methylenetetrahydrofolate + dUMP + FMNH2 <-> H+ + FMN + Tetrahydrofolate + dTMP in the cytosol. TMDSf (EC 2.1.1.45), encoded by KDHFCO_05035.
- H+ + ATP + dTMP <-> ADP + dTDP in the cytosol. ATP:dTMP phosphotransferase (EC 2.7.4.12, 2.7.4.13, 2.7.4.9), encoded by KDHFCO_02175 or KDHFCO_11165.
- ATP + dTDP <-> ADP + TTP in the cytosol. ATP:dTDP phosphotransferase (EC 2.7.4.6), encoded by KDHFCO_12245.
- H2O + TTP -> Phosphate + H+ + dTDP in the cytosol. NUCLEOSIDE-TRIPHOSPHATASE-RXN (EC 3.6.1.15), encoded by KDHFCO_08035.
- H2O + UDP-glucose -> 2 H+ + UMP + Glucose-1-phosphate in the cytosol. UDP-glucose glucophosphohydrolase (EC 3.6.1.23, 3.6.1.9, 3.6.1.19), encoded by KDHFCO_01010.
- ATP + GDP <-> ADP + GTP in the cytosol. ATP:GDP phosphotransferase (EC 2.7.4.6), encoded by KDHFCO_12245.
- H2O + GTP -> Phosphate + H+ + GDP in the cytosol. GTP phosphohydrolase (vesicle-releasing) (EC 3.6.1.15), encoded by KDHFCO_08035.
- H2O + GTP -> PPi + 2 H+ + GMP in the cytosol. GTP diphosphohydrolase (diphosphate-forming) (EC 3.6.1.23, 3.6.1.9, 3.6.1.19), encoded by KDHFCO_01010.
- H2O + 3-phosphoadenylylsulfate -> 2 H+ + Adenosine 3-5-bisphosphate + Sulfate in the cytosol. 3'-phosphoadenylyl-sulfate sulfohydrolase (EC 3.6.1.23, 3.6.1.9, 3.6.1.19), encoded by KDHFCO_01010.
- H2O + TPP -> Phosphate + 2 H+ + Thiamine phosphate in the cytosol. Thiamin diphosphate phosphohydrolase (EC 3.6.1.15), encoded by KDHFCO_08035.
- H2O + XTP -> PPi + 2 H+ + XMP in the cytosol. XTP pyrophosphohydrolase (EC 3.6.1.23, 3.6.1.9, 3.6.1.19), encoded by KDHFCO_01010.
- H2O + Deamido-NAD -> 2 H+ + AMP + Nicotinate ribonucleotide in the cytosol. Deamino-NAD+ nucleotidohydrolase (EC 3.6.1.23, 3.6.1.9, 3.6.1.19), encoded by KDHFCO_01010.
- H2O + Dephospho-CoA -> 2 H+ + AMP + Phosphopantetheine in the cytosol. Dephospho-CoA nucleotidohydrolase (EC 3.6.1.23, 3.6.1.9, 3.6.1.19), encoded by KDHFCO_01010.
- H2O + Dinucleotide -> 2 Mononucleotide in the cytosol. Dinucleotide nucleotidohydrolase (EC 3.6.1.23, 3.6.1.9, 3.6.1.19), encoded by KDHFCO_01010.
- H2O + XTP -> Phosphate + H+ + XDP in the cytosol. nucleoside-triphosphatase (XTP) (EC 3.6.1.15), encoded by KDHFCO_08035.
- H2O + 6-Thioinosine-5'-triphosphate -> PPi + H+ + 6-Thioinosine 5'-monophosphate in the cytosol. inosine triphosphate pyrophosphatase (EC 3.6.1.23, 3.6.1.9, 3.6.1.19), encoded by KDHFCO_01010.
- ATP + NDP <-> ADP + NTP in the cytosol. ATP:nucleoside-diphosphate phosphotransferase (EC 2.7.4.6), encoded by KDHFCO_12245.
- H2O + NTP -> Phosphate + H+ + NDP in the cytosol. NTP phosphohydrolase (EC 3.6.1.15), encoded by KDHFCO_08035.
- H2O + CTP -> Phosphate + H+ + CDP in the cytosol. CTP phosphohydrolase (EC 3.6.1.15), encoded by KDHFCO_08035.
- ATP + CDP <-> ADP + CTP in the cytosol. ATP:CDP phosphotransferase (EC 2.7.4.6), encoded by KDHFCO_12245.
- CDP + trdrd -> H2O + dCDP + trdox in the cytosol. 2'-Deoxycytidine diphosphate:oxidized-thioredoxin 2'-oxidoreductase (EC 1.17.4.1), encoded by KDHFCO_08005 and KDHFCO_08010.
- ATP + dCDP <-> ADP + dCTP in the cytosol. ATP:dCDP phosphotransferase (EC 2.7.4.6), encoded by KDHFCO_12245.
- H2O + dCTP -> Phosphate + H+ + dCDP in the cytosol. nucleoside triphosphate phosphohydrolase (EC 3.6.1.15), encoded by KDHFCO_08035.
- H2O + trdox + 2'-Deoxyribonucleoside diphosphate <-> trdrd + Ribonucleoside diphosphate in the cytosol. 2'-Deoxyribonucleoside diphosphate:oxidized-thioredoxin 2'-oxidoreductase (EC 1.17.4.1), encoded by KDHFCO_08005 and KDHFCO_08010.
- ADP + trdrd -> H2O + dADP + trdox in the cytosol. 2'-Deoxyadenosine 5'-diphosphate:oxidized-thioredoxin 2'-oxidoreductase (EC 1.17.4.1), encoded by KDHFCO_08005 and KDHFCO_08010.
- ATP + dADP <-> ADP + dATP in the cytosol. ATP:dADP phosphotransferase (EC 2.7.4.6), encoded by KDHFCO_12245.
- H2O + dATP -> Phosphate + H+ + dADP in the cytosol. nucleoside triphosphate phosphohydrolase (EC 3.6.1.15), encoded by KDHFCO_08035.
- GDP + trdrd -> H2O + dGDP + trdox in the cytosol. 2'-Deoxyguanosine 5'-diphosphate:oxidized-thioredoxin 2'-oxidoreductase (EC 1.17.4.1), encoded by KDHFCO_08005 and KDHFCO_08010.
- ATP + dGDP <-> ADP + dGTP in the cytosol. ATP:dGDP phosphotransferase (EC 2.7.4.6), encoded by KDHFCO_12245.
- H2O + dGTP -> PPi + 2 H+ + dGMP in the cytosol. 2'-Deoxyguanosine 5'-triphosphate diphosphohydrolase (EC 3.6.1.23, 3.6.1.9, 3.6.1.19), encoded by KDHFCO_01010.
- H2O + dGTP -> Phosphate + H+ + dGDP in the cytosol. nucleoside triphosphate phosphohydrolase (EC 3.6.1.15), encoded by KDHFCO_08035.
- UDP + trdrd -> H2O + dUDP + trdox in the cytosol. 2'-Deoxyuridine 5'-diphosphate:oxidized-thioredoxin 2'-oxidoreductase (EC 1.17.4.1), encoded by KDHFCO_08005 and KDHFCO_08010.
- H+ + ATP + dUMP <-> ADP + dUDP in the cytosol. ATP:dUMP phosphotransferase (EC 2.7.4.12, 2.7.4.13, 2.7.4.9), encoded by KDHFCO_02175.
- ATP + dUDP <-> ADP + dUTP in the cytosol. ATP:dUDP phosphotransferase (EC 2.7.4.6), encoded by KDHFCO_12245.
- H2O + dUTP -> PPi + 2 H+ + dUMP in the cytosol. dUTP nucleotidohydrolase (EC 3.6.1.23, 3.6.1.9, 3.6.1.19), encoded by KDHFCO_01010.
- 5-10-Methylenetetrahydrofolate + dUMP -> Dihydrofolate + dTMP in the cytosol. 5,10-Methylenetetrahydrofolate:dUMP C-methyltransferase (EC 2.1.1.45), encoded by KDHFCO_05035.
- H2O + dUTP -> Phosphate + H+ + dUDP in the cytosol. dUTP nucleotidohydrolase (EC 3.6.1.15), encoded by KDHFCO_08035.
- H2O + ITP -> Phosphate + H+ + IDP in the cytosol. ITP phosphohydrolase (EC 3.6.1.15), encoded by KDHFCO_08035.
- ATP + IDP <-> ADP + ITP in the cytosol. ATP:IDP phosphotransferase (EC 2.7.4.6), encoded by KDHFCO_12245.
- H2O + ITP -> PPi + 2 H+ + IMP in the cytosol. Inosine 5'-triphosphate pyrophosphohydrolase (EC 3.6.1.23, 3.6.1.9, 3.6.1.19), encoded by KDHFCO_01010.
- ATP + dIDP <-> ADP + dITP in the cytosol. ATP:dIDP phosphotransferase (EC 2.7.4.6), encoded by KDHFCO_12245.
- H2O + dITP -> PPi + 2 H+ + dIMP in the cytosol. 2'-Deoxyinosine-5'-triphosphate pyrophosphohydrolase (EC 3.6.1.23, 3.6.1.9, 3.6.1.19), encoded by KDHFCO_01010.
- H2O + dITP -> Phosphate + H+ + dIDP in the cytosol. nucleoside-triphosphatase (dITP) (EC 3.6.1.15), encoded by KDHFCO_08035.

Genes: KDHFCO_10065, KDHFCO_10075, KDHFCO_01420, KDHFCO_01425, KDHFCO_01725, KDHFCO_01730, KDHFCO_06260, KDHFCO_06265, KDHFCO_06510, KDHFCO_08035, KDHFCO_08250, KDHFCO_08415, KDHFCO_09605, KDHFCO_09810, KDHFCO_09815, KDHFCO_10050, KDHFCO_10265, KDHFCO_01010, KDHFCO_12245, KDHFCO_02175, KDHFCO_11165, KDHFCO_05035, KDHFCO_08005, KDHFCO_08010